AGORA2 Enterococcus sp GMD5E: Phenylalanine metabolism
Organism: Enterococcus sp GMD5E
10 reactions and 9 genes.

1. 3-deoxy-D-arabino-heptulosonate 7-phosphate synthetase (DDPA), EC 4.1.2.15
   D-Erythrose 4-phosphate + Water + Phosphoenolpyruvate -> 2-Dehydro-3-deoxy-D-arabino-heptonate 7-phosphate + hydrogenphosphate  (cytosol)
   Genes: unknown genes and GMD5E_RS18965

2. 3-dehydroquinate synthase (DHQS), EC 4.2.3.4
   2-Dehydro-3-deoxy-D-arabino-heptonate 7-phosphate -> 3-Dehydroquinate + hydrogenphosphate  (cytosol)
   Genes: GMD5E_RS18960

3. 3-dehydroquinate dehydratase, irreversible (DHQTi), EC 4.2.1.10
   3-Dehydroquinate -> 3-Dehydroshikimate + Water  (cytosol)
   Genes: GMD5E_RS19595

4. shikimate dehydrogenase (SHK3Dr), EC 1.1.1.25
   3-Dehydroshikimate + proton + Nicotinamide adenine dinucleotide phosphate - reduced <-> Nicotinamide adenine dinucleotide phosphate + Shikimate  (cytosol)
   Genes: GMD5E_RS20285

5. shikimate kinase (SHKK), EC 2.7.1.71
   ATP + Shikimate -> ADP + proton + Shikimate 5-phosphate  (cytosol)
   Genes: GMD5E_RS18940

6. 3-phosphoshikimate 1-carboxyvinyltransferase (PSCVT), EC 2.5.1.19
   Phosphoenolpyruvate + Shikimate 5-phosphate <-> 5-O-(1-Carboxyvinyl)-3-phosphoshikimate + hydrogenphosphate  (cytosol)
   Genes: GMD5E_RS18945

7. chorismate synthase (CHORS), EC 4.2.3.5
   5-O-(1-Carboxyvinyl)-3-phosphoshikimate -> chorismate + hydrogenphosphate  (cytosol)
   Genes: GMD5E_RS18955

8. L-arogenate:2-oxoglutarate aminotransferase (LARGNAT), EC 2.6.1.57
   L-Arogenate + Oxaloacetate <-> L-aspartate + Prephenate  (cytosol)
   Genes: GMD5E_RS20820

9. prephenate dehydratase (PPNDH), EC 4.2.1.51
   proton + Prephenate -> Carbon dioxide + Water + keto-phenylpyruvate  (cytosol)
   Genes: GMD5E_RS18935

10. Phenylalanine Transaminase (PHETA1), EC 2.6.1.1, 2.6.1.42, 2.6.1.5, 2.6.1.57, 2.6.1.58, 2.6.1.9
   2-Oxoglutarate + L-phenylalanine <-> L-glutamate + keto-phenylpyruvate  (cytosol)
   Genes: GMD5E_RS20820

Genes: GMD5E_RS18955, GMD5E_RS18965, GMD5E_RS18960, GMD5E_RS19595, GMD5E_RS20820, GMD5E_RS18935, GMD5E_RS18945, GMD5E_RS20285, GMD5E_RS18940